# Butanoate metabolism - Stenotrophomonas maltophilia JV3
KEGG pathway buj00650
Organism: Stenotrophomonas maltophilia JV3 (Prokaryotes > Bacteria > other Gammaproteobacteria > Stenotrophomonas)
The steps and any description are KEGG's general ones. This genome's genes are matched to them by orthology.
Class: Metabolism > Carbohydrate metabolism

GABA (gamma-Aminobutyrate) shunt (module M00027, partly present):
Step 1: L-Glutamate => 4-Aminobutanoate. Reaction R00261. No gene is listed for this step.
Step 2: 4-Aminobutanoate <=> Succinate semialdehyde. 4-Aminobutanoate + 2-Oxoglutarate <=> Succinate semialdehyde + L-Glutamate (R01648, EC 2.6.1.19). Catalysed by 4-aminobutyrate aminotransferase / (S)-3-amino-2-methylpropionate transaminase / 5-aminovalerate transaminase: BurJV3_1171.
Step 3: Succinate semialdehyde => Succinate. Succinate semialdehyde + NAD+ + H2O <=> Succinate + NADH + H+ (R00713, EC 1.2.1.16, 1.2.1.24). Catalysed by succinate-semialdehyde dehydrogenase / glutarate-semialdehyde dehydrogenase: BurJV3_1336; succinate-semialdehyde dehydrogenase: BurJV3_1882. Alternatively: Succinate semialdehyde + NADP+ + H2O <=> Succinate + NADPH + H+ (R00714, EC 1.2.1.16, 1.2.1.79). Catalysed by succinate-semialdehyde dehydrogenase / glutarate-semialdehyde dehydrogenase: BurJV3_1336; succinate-semialdehyde dehydrogenase: BurJV3_1882.

Ketone body biosynthesis, acetyl-CoA => acetoacetate/3-hydroxybutyrate/acetone (module M00088, partly present):
Step 1: Acetyl-CoA <=> Acetoacetyl-CoA. 2 Acetyl-CoA <=> CoA + Acetoacetyl-CoA (R00238, EC 2.3.1.9). Catalysed by acetyl-CoA C-acetyltransferase: BurJV3_0117, BurJV3_2985.
Step 2: Acetoacetyl-CoA + Acetyl-CoA => (S)-3-Hydroxy-3-methylglutaryl-CoA. Reaction R01978. No gene is listed for this step.
Step 3: (S)-3-Hydroxy-3-methylglutaryl-CoA => Acetoacetate + Acetyl-CoA. (S)-3-Hydroxy-3-methylglutaryl-CoA <=> Acetyl-CoA + Acetoacetate (R01360, EC 4.1.3.4). Catalysed by hydroxymethylglutaryl-CoA lyase: BurJV3_1859.
Step 4: Acetoacetate <=> (R)-3-Hydroxybutanoate. (R)-3-Hydroxybutanoate + NAD+ <=> Acetoacetate + NADH + H+ (R01361, EC 1.1.1.30). Catalysed by 3-hydroxybutyrate dehydrogenase: BurJV3_1727.
Step 5: From the product of step 3: Acetoacetate => Acetone. Reaction R01366. No gene is listed for this step.

Further reactions:
- Succinate <=> Fumarate. Quinone + Succinate <=> Hydroquinone + Fumarate (R02164, EC 1.3.5.1). Catalysed by succinate dehydrogenase flavoprotein subunit: BurJV3_1584; succinate dehydrogenase iron-sulfur subunit: BurJV3_1585; succinate dehydrogenase cytochrome b subunit: BurJV3_1582; succinate dehydrogenase membrane anchor subunit: BurJV3_1583.
- Pyruvate => (S)-2-Acetolactate. (S)-2-Acetolactate + CO2 <=> 2 Pyruvate (R00226, EC 2.2.1.6). Catalysed by acetolactate synthase I/II/III large subunit: BurJV3_1883, BurJV3_3363; acetolactate synthase II small subunit: BurJV3_3364.
- Crotonoyl-CoA => Butanoyl-CoA. Butanoyl-CoA + NAD+ <=> Crotonoyl-CoA + NADH + H+ (R01171, EC 1.3.1.44). Catalysed by enoyl-[acyl-carrier protein] reductase / trans-2-enoyl-CoA reductase (NAD+): BurJV3_1663.
- Crotonoyl-CoA <=> (S)-3-Hydroxybutanoyl-CoA. (S)-3-Hydroxybutanoyl-CoA <=> Crotonoyl-CoA + H2O (R03026, EC 4.2.1.150, 4.2.1.17). Catalysed by short-chain-enoyl-CoA hydratase: BurJV3_1307; 3-hydroxyacyl-CoA dehydrogenase / enoyl-CoA hydratase / 3-hydroxybutyryl-CoA epimerase: BurJV3_3012.
- (S)-3-Hydroxybutanoyl-CoA <=> Acetoacetyl-CoA. (S)-3-Hydroxybutanoyl-CoA + NAD+ <=> Acetoacetyl-CoA + NADH + H+ (R01975, EC 1.1.1.35). Catalysed by 3-hydroxyacyl-CoA dehydrogenase / enoyl-CoA hydratase / 3-hydroxybutyryl-CoA epimerase: BurJV3_3012; 3-hydroxyacyl-CoA dehydrogenase: BurJV3_1700.
- (S)-3-Hydroxybutanoyl-CoA <=> (R)-3-Hydroxybutanoyl-CoA (R03276, EC 5.1.2.3). Catalysed by 3-hydroxyacyl-CoA dehydrogenase / enoyl-CoA hydratase / 3-hydroxybutyryl-CoA epimerase: BurJV3_3012.
- (R)-3-Hydroxybutanoyl-CoA <=> Acetoacetyl-CoA. (R)-3-Hydroxybutanoyl-CoA + NADP+ <=> Acetoacetyl-CoA + NADPH + H+ (R01977, EC 1.1.1.36). Catalysed by acetoacetyl-CoA reductase: BurJV3_2766, BurJV3_3399.
- (R)-3-Hydroxybutanoyl-CoA <=> Poly-beta-hydroxybutyrate. n (R)-3-Hydroxybutanoyl-CoA <=> Poly-beta-hydroxybutyrate + n CoA (R04254, EC 2.3.1.304). Catalysed by poly[(R)-3-hydroxyalkanoate] polymerase subunit PhaC: BurJV3_2475; poly[(R)-3-hydroxyalkanoate] polymerase subunit PhaE: BurJV3_2476.
- Poly-beta-hydroxybutyrate <=> (R)-3-((R)-3-Hydroxybutanoyloxy)butanoate. Poly-beta-hydroxybutyrate + H2O <=> Poly[(R)-3-hydroxybutanoate]x + (R)-3-((R)-3-Hydroxybutanoyloxy)butanoate (R05118, EC 3.1.1.75). Catalysed by poly(3-hydroxybutyrate) depolymerase: BurJV3_1236.
- Succinyl-CoA <=> Succinate. Succinyl-CoA + Acetate <=> Acetyl-CoA + Succinate (R10343, EC 2.8.3.18). Catalysed by succinyl-CoA:acetate CoA-transferase: BurJV3_0381.

Other genes on the map:
- BurJV3_0530: 3-oxoacid CoA-transferase,
- BurJV3_0531: 3-oxoacid CoA-transferase,
